One subsystem of 1867846.3 (emmamglass/ProbioticsAndWomensHealth), a genome-scale metabolic model of Legionella clemsonensis: 7 reactions and 18 genes.
The model file names no subsystems; reactions are grouped by the subsystem or pathway that their identifiers have in BiGG, VMH, KEGG or MetaCyc, so a group may be only a fragment of its pathway.
The model names genes by KEGG entries, such as rba:RB7587. These are probably homologs, not this organism's own genes.

1. Aminomethyltransferase, EC 1.4.4.2, 1.8.1.4, 2.1.2.10
   Glycine + NAD + Tetrahydrofolate ⇌ NADH + CO2 + NH3 + 5-10-Methylenetetrahydrofolate  (cytosol)
   Genes: rba:RB7587 or rbe:RBE_0578 or lcd:clem_14050 or lcd:clem_14055 or lcd:clem_14060 or lcd:clem_05695 or lcd:clem_14070

2. (R)-3-Hydroxybutanoyl-CoA:NADP+ oxidoreductase, EC 1.1.1.36
   (R)-3-Hydroxybutanoyl-CoA + NADP ⇌ NADPH + H+ + Acetoacetyl-CoA  (cytosol)
   Genes: lpu:LPE509_02125 or lcd:clem_01815 or lcd:clem_01820

3. CAT, EC 1.11.1.21, 1.11.1.6
   2 H2O2 → 2 H2O + O2  (cytosol)
   Genes: lcd:clem_01355 or kbs:EPA93_01035

4. Nad+ Oxidoreductase, EC 1.17.1.9, 1.2.1.2
   NAD + Formate → NADH + CO2  (cytosol)
   Genes: lok:Loa_02721 or ecog:FIV45_14100

5. 2-Keto-4-Hydroxyglutaric Aldolase, EC 4.1.3.16, 4.1.3.42
   4-Hydroxy-2-oxoglutarate ⇌ Pyruvate + Glyoxalate  (cytosol)
   Genes: lcd:clem_07305 or lcd:clem_04605

6. Glycolate dehydrogenase (NAD), EC 1.1.1.26, 1.1.1.29, 1.1.99.14
   Glycolate + NAD ⇌ Glyoxalate + NADH + H+  (cytosol)
   Genes: lcd:clem_11765

7. Phosphoglycolate Phosphatase, Glyoxysomal, EC 3.1.3.18
   2-Phosphoglycolate + H2O → Phosphate + Glycolate  (cytosol)
   Genes: lcd:clem_11260

Genes: rba:RB7587, rbe:RBE_0578, lcd:clem_14050, lcd:clem_14055, lcd:clem_14060, lcd:clem_05695, lcd:clem_14070, lcd:clem_11765, lpu:LPE509_02125, lcd:clem_01815, lcd:clem_01820, lcd:clem_01355, kbs:EPA93_01035, lok:Loa_02721, ecog:FIV45_14100, lcd:clem_07305, lcd:clem_04605, lcd:clem_11260

Subsystem: Glyoxylate and dicarboxylate metabolism